One subsystem of metaCycRxns (SysBioChalmers/RAVEN), a genome-scale metabolic model of an organism or community that the file does not name: 3 reactions.

reaction | equation | compartment | EC | gene rule | PMID
rxn07541 | o-Nitrobenzoate + 2 NADPH + 2 H+ -> o-Hydroxylaminobenzoate + 2 NADP + H2O | several | - | - | -
RXN-8848 | o-Hydroxylaminobenzoate + NADH-P-OR-NOP + H+ -> Anthranilate + NAD(P)+ + H2O | several | - | - | -
Anthranilate,NADH:oxygen oxidoreductase (1,2-hydroxylating, | Anthranilate + NADH-P-OR-NOP + O2 + 3 H+ -> NH3 + CO2 + Catechol + NAD(P)+ | several | 1.14.12.1 | - | -

Subsystem: 2-nitrobenzoate degradation II